Tryptophan metabolism in Bacteroides acidifaciens JCM 10556
Subsystem of AGORA2 Bacteroides acidifaciens JCM 10556, a genome-scale metabolic model of Bacteroides acidifaciens JCM 10556, version 2.01. It holds 9 reactions and 10 genes.

- chorismate + L-glutamine => anthranilate + L-glutamate + H+ + Pyruvate in the cytosol. anthranilate synthase (EC 4.1.3.27), encoded by Bacteroides_acidifaciens_JCM_10556__.RAST.CDS.3779 and Bacteroides_acidifaciens_JCM_10556__.RAST.CDS.3780.
- anthranilate + 5-Phospho-alpha-D-ribose 1-diphosphate => Diphosphate + N-(5-Phospho-D-ribosyl)anthranilate in the cytosol. anthranilate phosphoribosyltransferase (EC 2.4.2.18), encoded by Bacteroides_acidifaciens_JCM_10556__.RAST.CDS.3781.
- N-(5-Phospho-D-ribosyl)anthranilate <=> 1-(2-Carboxyphenylamino)-1-deoxy-D-ribulose 5-phosphate in the cytosol. phosphoribosylanthranilate isomerase (EC 5.3.1.24), encoded by Bacteroides_acidifaciens_JCM_10556__.RAST.CDS.3783.
- 1-(2-Carboxyphenylamino)-1-deoxy-D-ribulose 5-phosphate + H+ => C-(3-Indolyl)-glycerol 3-phosphate + CO2 + H2O in the cytosol. indole-3-glycerol-phosphate synthase (EC 4.1.1.48), encoded by Bacteroides_acidifaciens_JCM_10556__.RAST.CDS.3782.
- C-(3-Indolyl)-glycerol 3-phosphate + L-serine => Glyceraldehyde 3-phosphate + H2O + L-tryptophan in the cytosol. tryptophan synthase (indoleglycerol phosphate) (EC 4.2.1.20), encoded by Bacteroides_acidifaciens_JCM_10556__.RAST.CDS.3778 and Bacteroides_acidifaciens_JCM_10556__.RAST.CDS.3784.
- C-(3-Indolyl)-glycerol 3-phosphate <=> Glyceraldehyde 3-phosphate + Indole in the cytosol. (1S,2R)-1-C-(indol-3-yl)glycerol 3-phosphate (EC 4.2.1.20), encoded by Bacteroides_acidifaciens_JCM_10556__.RAST.CDS.3778 and Bacteroides_acidifaciens_JCM_10556__.RAST.CDS.3784.
- Indole + L-serine => H2O + L-tryptophan in the cytosol. tryptophan synthase (indole) (EC 4.2.1.122, 4.2.1.20), encoded by Bacteroides_acidifaciens_JCM_10556__.RAST.CDS.3784 and Bacteroides_acidifaciens_JCM_10556__.RAST.CDS.3778.
- H2O + L-tryptophan => Indole + Ammonium + Pyruvate in the cytosol. Tryptophanase (L-tryptophan) irreversible, encoded by Bacteroides_acidifaciens_JCM_10556__.RAST.CDS.852 or Bacteroides_acidifaciens_JCM_10556__.RAST.CDS.850 or Bacteroides_acidifaciens_JCM_10556__.RAST.CDS.851.
- chorismate + Ammonium => anthranilate + H2O + H+ + Pyruvate in the cytosol. anthranilate synthase 2 (EC 4.1.3.27), encoded by Bacteroides_acidifaciens_JCM_10556__.RAST.CDS.3779 and Bacteroides_acidifaciens_JCM_10556__.RAST.CDS.3780.